Glutathione metabolism in Salmonella enterica subsp. enterica serovar Heidelberg str. B182
Subsystem of Path2Models BMID000000142085, a genome-scale metabolic model of Salmonella enterica subsp. enterica serovar Heidelberg str. B182. It holds 22 reactions and 31 genes.
The model assigns no subsystems; reactions are grouped by the KEGG pathway of their KEGG reaction, so a group may be only a fragment of its pathway. Arrows are two-way because the pipeline did not curate directions.

- H(+) + 6-O-phosphono-D-glucono-1,5-lactone + NADPH <-> NADP(+) + beta-D-glucose 6-phosphate(2-) in the intracellular. D-glucose-6-phosphate:NADP+ 1-oxidoreductase (EC 1.1.1.49), encoded by SU5_02497 or MetaCyc_GH9O_1280_MONOMER.
- CO(2) + D-ribulose 5-phosphate(2-) + NADPH <-> 6-phosphonatooxy-D-gluconate + NADP(+) in the intracellular. 6-phospho-D-gluconate:NADP+ 2-oxidoreductase (decarboxylating) (EC 1.1.1.-, 1.1.1.44), encoded by SU5_02675 or MetaCyc_GH9O_949_MONOMER.
- CO(2) + 2-oxoglutarate + NADPH <-> NADP(+) + isocitrate(3-) in the intracellular. Isocitrate:NADP+ oxidoreductase (decarboxylating) (EC 1.1.1.42), encoded by SU5_01864.
- H(+) + glutathione disulfide(2-) + NADPH <-> NADP(+) + 2 glutathione in the intracellular. glutathione:NADP+ oxidoreductase (EC 1.6.4.2, 1.8.1.7), encoded by SU5_04071 or MetaCyc_GH9O_4455_MONOMER.
- hydrogen peroxide + 2 glutathione <-> glutathione disulfide(2-) + 2 H2O in the intracellular. glutathione:hydrogen-peroxide oxidoreductase (EC 1.11.1.9), encoded by SU5_01959 or MetaCyc_GH9O_1993_MONOMER.
- lipid + glutathione disulfide(2-) + 2 H2O <-> alkyl hydroperoxide + 2 glutathione in the intracellular. glutathione:lipid-hydroperoxide oxidoreductase (EC 1.11.1.12), encoded by MetaCyc_GH9O_1993_MONOMER.
- H(+) + glutathione + ADP + phosphate <-> glycine + ATP + L-gamma-glutamyl-L-cysteinate(1-) in the intracellular. gamma-L-glutamyl-L-cysteine:glycine ligase (ADP-forming) (EC 6.3.2.3), encoded by SU5_03594 or MetaCyc_GH9O_3850_MONOMER.
- H(+) + L-gamma-glutamyl-L-cysteinate(1-) + ADP + phosphate <-> ATP + L-cysteine zwitterion + L-glutamate in the intracellular. L-glutamate:L-cysteine gamma-ligase (ADP-forming) (EC 6.3.2.2), encoded by SU5_03303 or MetaCyc_GH9O_3495_MONOMER.
- H2O + L-cysteinylglycine <-> glycine + L-cysteine zwitterion in the intracellular. L-cysteinylglycine dipeptidase (EC 3.4.11.1, 3.4.11.2, 3.4.11.23, 3.4.13.-, 3.4.13.18, 3.4.13.3), encoded by SU5_01692 or SU5_0526 or SU5_03133 or SU5_0952 or MetaCyc_GH9O_3279_MONOMER.
- H2O + R-S-Cysteinylglycine <-> S-alkyl-L-cysteine + glycine in the intracellular. R04951 (EC 3.4.11.1, 3.4.11.2, 3.4.11.23, 3.4.13.-), encoded by SU5_01692 or SU5_0526 or SU5_03133 or SU5_0952.
- H2O + R-S-Glutathione <-> H(+) + R-S-Cysteinylglycine + L-glutamate in the intracellular. (5-Glutamyl)-peptide:amino-acid 5-glutamyltransferase (EC 2.3.2.2), encoded by SU5_04026.
- H2O + glutathione <-> L-cysteinylglycine + L-glutamate in the intracellular. glutathione gamma-glutamylaminopeptidase (EC 2.3.2.2, 3.4.11.4, 3.4.19.13), encoded by SU5_04026.
- H(+) + an L-amino acid + glutathione <-> 5-L-glutamyl amino acid + L-cysteinylglycine in the intracellular. glutathione:L-amino-acid 5-glutamyltransferase (EC 2.3.2.2), encoded by SU5_04026 or MetaCyc_GH9O_4401_MONOMER.
- H(+) + an L-amino acid + 5-oxo-L-prolinate <-> 5-L-glutamyl amino acid in the intracellular. (5-L-Glutamyl)-L-amino-acid 5-glutamyltransferase (cyclizing) (EC 2.3.2.4), no gene assigned.
- 2 H2O + ATP + 5-oxo-L-prolinate <-> H(+) + ADP + L-glutamate + phosphate in the intracellular. 5-oxo-L-proline amidohydrolase (ATP-hydrolysing) (EC 3.5.2.9), no gene assigned.
- hexyl group + R-S-Glutathione <-> glutathione + RX in the intracellular. RX:glutathione R-transferase (EC 2.5.1.18), encoded by SU5_02064 or SU5_02944 or SU5_0340.
- H(+) + glutathionylspermidinium(2+) + ADP + phosphate <-> spermidine(3+) + ATP + glutathione in the intracellular. gamma-L-glutamyl-L-cysteinyl-glycine:spermidine ligase (ADP-forming) (EC 6.3.1.8, 6.3.1.9), encoded by SU5_03637 or MetaCyc_GH9O_3911_MONOMER.
- spermidine(3+) + glutathione <-> glutathionylspermidinium(2+) + H2O in the intracellular. gamma-L-glutamyl-L-cysteinyl-glycine:spermidine amidase (EC 3.5.1.-, 3.5.1.78), encoded by SU5_03637 or MetaCyc_GH9O_3911_MONOMER.
- H(+) + spermidine(3+) + 5'-S-methyl-5'-thioadenosine <-> putrescine + S-adenosylmethioninaminium in the intracellular. S-adenosylmethioninamine:putrescine 3-aminopropyltransferase (EC 2.5.1.16), encoded by SU5_0808 or MetaCyc_GH9O_204_MONOMER.
- H(+) + 5'-S-methyl-5'-thioadenosine + spermine(4+) <-> spermidine(3+) + S-adenosylmethioninaminium in the intracellular. S-adenosylmethioninamine:spermidine 3-aminopropyltransferase (EC 2.5.1.16, 2.5.1.22), encoded by SU5_0808.
- H(+) + 5'-S-methyl-5'-thioadenosine + aminopropylcadaverine <-> S-adenosylmethioninaminium + cadaverine in the intracellular. S-adenosylmethioninamine:cadaverine 3-aminopropyltransferase (EC 2.5.1.16), encoded by SU5_0808.
- H(+) + L-ornithinium(1+) <-> putrescine + CO(2) in the intracellular. L-ornithine carboxy-lyase (putrescine-forming) (EC 4.1.1.17), encoded by SU5_01385 or SU5_03613 or MetaCyc_GH9O_2833_MONOMER or MetaCyc_GH9O_3872_MONOMER.

Genes: SU5_02675, MetaCyc_GH9O_949_MONOMER, SU5_02497, MetaCyc_GH9O_1280_MONOMER, SU5_0808, MetaCyc_GH9O_204_MONOMER, SU5_01385, SU5_03613, MetaCyc_GH9O_2833_MONOMER, MetaCyc_GH9O_3872_MONOMER, SU5_01692, SU5_0526, SU5_03133, SU5_0952, SU5_04026, SU5_01959, MetaCyc_GH9O_1993_MONOMER, SU5_01864, SU5_03594, MetaCyc_GH9O_3850_MONOMER, SU5_03303, MetaCyc_GH9O_3495_MONOMER, MetaCyc_GH9O_3279_MONOMER, MetaCyc_GH9O_4401_MONOMER, SU5_02064, SU5_02944, SU5_0340, SU5_03637, MetaCyc_GH9O_3911_MONOMER, SU5_04071, MetaCyc_GH9O_4455_MONOMER